One subsystem of SRR9220099.asm1 (Gibbons-Lab/2021_microbiome_course_data), a genome-scale metabolic model of an organism or community that the file does not name: 15 reactions and 23 genes.
The model file names no subsystems; reactions are grouped by the subsystem or pathway that their identifiers have in BiGG, VMH, KEGG or MetaCyc, so a group may be only a fragment of its pathway.

- Butanol + NADP+ → Butanal + H+ + NADPH in the cytosol. Alcohol dehydrogenase (butanol) NADP depnedent (EC 1.1.1.-, 1.1.1.1, 1.1.1.188, 1.1.1.2, 1.1.1.21), encoded by k141_205_45.
- Butanal + H+ + NADH ⇌ 1-Butanol + NAD+ in the cytosol. Butanol synthase (EC 1.1.1.-), encoded by k141_104_48 or k141_205_45 or k141_223_20 or k141_79_39 or k141_98_5 or k141_99_88.
- Butanal + H+ + NADPH → 1-Butanol + NADP+ in the cytosol. Butanol synthase (NADPH) (EC 1.1.1.-, 1.1.1.1, 1.1.1.188, 1.1.1.2, 1.1.1.21), encoded by k141_18_32 or k141_205_45.
- (R)-3-Hydroxybutanoate + NAD+ ⇌ Acetoacetate + H+ + NADH in the cytosol. 3-HYDROXYBUTYRATE-DEHYDROGENASE-RXN (EC 1.1.1.30), encoded by k141_27_100.
- Butanoyl-CoA + H+ + NADPH → Butanal + CoA + NADP+ in the cytosol. BNOCA, encoded by k141_205_45.
- Butanoyl-CoA + H+ + NADH → Butanal + CoA + NAD+ in the cytosol. Butyryl-coA reductase (NADH) (EC 1.2.1.10, 1.2.1.57, 1.2.1.87), encoded by k141_205_45.
- R R 2 3 Butanediol + NAD+ ⇌ R Acetoin + H+ + NADH in the cytosol. R R  butanediol dehydrogenase (EC 1.1.1.4), encoded by k141_174_24 or k141_175_23 or k141_195_45 or k141_97_23 or k141_98_7.
- R Acetoin + NAD+ → Diacetyl + H+ + NADH in the cytosol. Acetoin dehydrogenase (EC 1.1.1.303), encoded by k141_104_48 or k141_27_100.
- Diacetyl + NADH + H+ → R Acetoin + NAD+ in the cytosol. ACTD_1, encoded by k141_61_48.
- R Acetoin + NADP+ → Diacetyl + H+ + NADPH in the cytosol. Acetoin dehydrogenase, encoded by k141_104_48 or k141_27_100.
- Diacetyl + NADH + H+ → S-acetoin + NAD+ in the cytosol. SAOR, encoded by k141_61_48.
- Acetaldehyde + Acetyl-CoA + H+ + NADH ⇌ S-acetoin + CoA + NAD+ in the cytosol. AAAN, encoded by k141_99_6.
- Acetoacetyl-CoA + H+ + NADPH ⇌ (S)-3-Hydroxybutanoyl-CoA + NADP+ in the cytosol. 3-Hydroxybutanoyl-CoA:NADP+ oxidoreductase (EC 1.1.1.157, 1.1.1.35), encoded by k141_83_26.
- CO2 + H2O ⇌ H+ + Bicarbonate in the cytosol. HCO3 equilibration reaction (EC 4.2.1.1), encoded by k141_174_189 or k141_205_11 or k141_62_149 (can also be spontaneous).
- Hydroxymethylglutaryl CoA → Acetoacetate + Acetyl-CoA in the cytosol. HMGL_2, encoded by k141_176_115 or k141_83_24 or k141_83_25 or k141_86_76.

Subsystem: Butanoate metabolism